Tyrosine, Tryptophan, and Phenylalanine Metabolism in Klebsiella pneumoniae subsp. pneumoniae MGH 78578
Subsystem of KP (mendessoares/MMinte), a genome-scale metabolic model of Klebsiella pneumoniae subsp. pneumoniae MGH 78578. It holds 21 reactions and 25 genes.
The model file names no subsystems; reactions are grouped by the subsystem or pathway that their identifiers have in BiGG, VMH, KEGG or MetaCyc, so a group may be only a fragment of its pathway.

reaction | equation | compartment | EC | gene rule | PMID
DDPA: 3-deoxy-D-arabino-heptulosonate 7-phosphate synthetase | D-Erythrose 4-phosphate + H2O + Phosphoenolpyruvate => 2-Dehydro-3-deoxy-D-arabino-heptonate 7-phosphate + Phosphate | cytosol | 2.5.1.54 | KPN_02923 or KPN_00758 or KPN_02162 | -
DHQS: 3-dehydroquinate synthase | 2-Dehydro-3-deoxy-D-arabino-heptonate 7-phosphate => 3-Dehydroquinate + Phosphate | cytosol | 4.2.3.4 | KPN_03760 | -
DHQTi: 3-dehydroquinate dehydratase, irreversible | 3-Dehydroquinate => 3-Dehydroshikimate + H2O | cytosol | 4.2.1.10 | KPN_00073 | -
SHK3Dr: shikimate dehydrogenase | 3-Dehydroshikimate + H+ + NADPH <=> NADP+ + Shikimate | cytosol | 1.1.1.25, 1.1.1.282 | KPN_03682 or KPN_00075 | -
SHKK: shikimate kinase | ATP C10H12N5O13P3 + Shikimate => ADP C10H12N5O10P2 + H+ + Shikimate 5-phosphate | cytosol | 2.7.1.71 | KPN_03761 or KPN_00332 | -
PSCVT: 3-phosphoshikimate 1-carboxyvinyltransferase | Phosphoenolpyruvate + Shikimate 5-phosphate <=> 5-O-(1-Carboxyvinyl)-3-phosphoshikimate + Phosphate | cytosol | 2.5.1.19 | KPN_00936 | -
CHORS: chorismate synthase | 5-O-(1-Carboxyvinyl)-3-phosphoshikimate => Chorismate + Phosphate | cytosol | 4.2.3.5 | KPN_02719 | -
ANS: anthranilate synthase | Chorismate + gln-L => Anthranilate + glu-L + H+ + Pyruvate | cytosol | 4.1.3.27 | KPN_01256 and KPN_01257 | -
ACANTHAT: acetyl-CoA:anthranilate acetyltransferase | Acetyl-CoA + Anthranilate => N-Acetylanthranilate + CoA | cytosol | - | KPN_01884 | -
ANPRT: anthranilate phosphoribosyltransferase | Anthranilate + 5-Phospho-alpha-D-ribose 1-diphosphate => Diphosphate + N-(5-Phospho-D-ribosyl)anthranilate | cytosol | 2.4.2.18 | KPN_01256 | -
PRAIi: phosphoribosylanthranilate isomerase (irreversible) | N-(5-Phospho-D-ribosyl)anthranilate => 1-(2-Carboxyphenylamino)-1-deoxy-D-ribulose 5-phosphate | cytosol | 5.3.1.24 | KPN_01255 | -
IGPS: indole-3-glycerol-phosphate synthase | 1-(2-Carboxyphenylamino)-1-deoxy-D-ribulose 5-phosphate + H+ => C'-(3-Indolyl)-glycerol 3-phosphate + CO2 + H2O | cytosol | 4.1.1.48 | KPN_01255 | -
TRPS1: tryptophan synthase (indoleglycerol phosphate) | C'-(3-Indolyl)-glycerol 3-phosphate + ser-L => Glyceraldehyde 3-phosphate + H2O + trp-L | cytosol | 4.2.1.20 | KPN_01254 and KPN_01253 | -
TRPS3: tryptophan synthase (indoleglycerol phosphate) | C'-(3-Indolyl)-glycerol 3-phosphate => Glyceraldehyde 3-phosphate + Indole | cytosol | 4.1.2.8, 4.2.1.20 | KPN_01254 and KPN_01253 | -
TRPS2: tryptophan synthase (indole) | Indole + ser-L => H2O + trp-L | cytosol | 4.2.1.122, 4.2.1.20 | KPN_01254 and KPN_01253 | -
PHETA1: phenylalanine transaminase | 2-Oxoglutarate + phe-L <=> glu-L + Phenylpyruvate | cytosol | 2.6.1.1, 2.6.1.5, 2.6.1.57 | KPN_00645 or KPN_00955 or KPN_01365 or KPN_04441 or KPN_04269 | -
TYRTA: tyrosine transaminase | 2-Oxoglutarate + tyr-L <=> 3-(4-Hydroxyphenyl)pyruvate + glu-L | cytosol | 2.6.1.1, 2.6.1.5, 2.6.1.57 | KPN_01365 or KPN_04441 or KPN_00645 or KPN_00955 | -
CHORM: chorismate mutase | Chorismate => Prephenate | cytosol | 5.4.99.5 | KPN_02920 or KPN_02922 | -
PPND: prephenate dehydrogenase | NAD+ + Prephenate => 3-(4-Hydroxyphenyl)pyruvate + CO2 + NADH | cytosol | 1.3.1.12 | KPN_02922 | -
PPNDH: prephenate dehydratase | H+ + Prephenate => CO2 + H2O + Phenylpyruvate | cytosol | 4.2.1.51, 4.2.1.91 | KPN_02920 | -
TYRPpp: phospho-L-tyrosine phosphatase (periplasmic) | H2O + Phosphotyrosine => Phosphate + tyr-L | periplasm | - | KPN_04442 | -

Genes: KPN_01884, KPN_01256, KPN_01257, KPN_02920, KPN_02922, KPN_02719, KPN_02923, KPN_00758, KPN_02162, KPN_03760, KPN_00073, KPN_01255, KPN_00645, KPN_00955, KPN_01365, KPN_04441, KPN_04269, KPN_00936, KPN_03682, KPN_00075, KPN_03761, KPN_00332, KPN_01254, KPN_01253, KPN_04442